output_pathwaytools_HS (PaulineGHG/aucomana): genome-scale metabolic model of an organism or community that the file does not name
File output_pathwaytools_HS.sbml in the GitHub repository PaulineGHG/aucomana.

The model has 1684 reactions, 1949 metabolites and 1244 genes. Metabolites by compartment: cytosol 1874, extracellular 75.

Subsystems (reactions, genes):
- Reactions with no subsystem: 566, 535
- oleate beta-oxidation: 30, 12
- palmitate biosynthesis II (type II fatty acid synthase): 22, 6
- tRNA charging: 21, 25
- mixed acid fermentation: 16, 39
- purine nucleobases degradation II (anaerobic): 15, 22
- mycolate biosynthesis: 15, 7
- heterolactic fermentation: 14, 24
- streptorubin B biosynthesis: 14, 5
- gluconeogenesis I: 13, 21
- superpathway of pyrimidine deoxyribonucleotides de novo biosynthesis (E. coli): 13, 13
- Bifidobacterium shunt: 12, 18
- glycolysis I (from glucose 6-phosphate): 12, 20
- peptidoglycan recycling I: 11, 15
- glycolysis III (from glucose): 11, 16
- glycolysis II (from fructose 6-phosphate): 11, 19
- formaldehyde assimilation III (dihydroxyacetone cycle): 10, 17
- TCA cycle I (prokaryotic): 10, 18
- tRNA processing: 10, 5
- L-histidine biosynthesis: 10, 8
- Calvin-Benson-Bassham cycle: 9, 13
- methylerythritol phosphate pathway II: 9, 8
- gluconeogenesis II (Methanobacterium thermoautotrophicum): 9, 14
- gluconeogenesis III: 9, 18
- (S)-lactate fermentation to propanoate, acetate and hydrogen: 9, 27
- methylaspartate cycle: 9, 16
- reductive TCA cycle I: 9, 17
- L-lysine biosynthesis I: 9, 11
- folate transformations I: 8, 7
- Rubisco shunt: 8, 11
- methylerythritol phosphate pathway I: 8, 7
- TCA cycle II (plants and fungi): 8, 16
- TCA cycle III (animals): 8, 18
- glycolysis IV (plant cytosol): 8, 14
- N10-formyl-tetrahydrofolate biosynthesis: 8, 7
- folate transformations II: 8, 7
- L-arginine biosynthesis III (via N-acetyl-L-citrulline): 8, 10
- L-arginine biosynthesis II (acetyl cycle): 8, 10
- partial TCA cycle (obligate autotrophs): 8, 12
- TCA cycle V (2-oxoglutarate synthase): 8, 15
- TCA cycle IV (2-oxoglutarate decarboxylase): 8, 14
- TCA cycle VI (Helicobacter): 8, 14
- pyrimidine deoxyribonucleotides de novo biosynthesis I: 8, 11
- UDP-N-acetylmuramoyl-pentapeptide biosynthesis I (meso-diaminopimelate containing): 8, 9
- enterobactin biosynthesis: 8, 4
- flavin biosynthesis I (bacteria and plants): 8, 6
- 4-hydroxyphenylacetate degradation: 7, 8
- formaldehyde assimilation II (assimilatory RuMP Cycle): 7, 11
- Entner-Doudoroff pathway I: 7, 11
- superpathway of glucose and xylose degradation: 7, 12
- ethylene biosynthesis V (engineered): 7, 8
- formaldehyde assimilation I (serine pathway): 7, 10
- glycolysis V (Pyrococcus): 7, 11
- UDP-N-acetylmuramoyl-pentapeptide biosynthesis II (lysine-containing): 7, 8
- L-isoleucine biosynthesis I (from threonine): 7, 12
- TCA cycle VII (acetate-producers): 7, 11
- fatty acid beta-oxidation I: 7, 8
- C4 photosynthetic carbon assimilation cycle, PEPCK type: 7, 6
- UMP biosynthesis II: 7, 18
- pyrimidine deoxyribonucleotides de novo biosynthesis III: 7, 10
- pyrimidine deoxyribonucleotides de novo biosynthesis II: 7, 8
- flavin biosynthesis III (fungi): 7, 6
- pyridoxal 5'-phosphate biosynthesis I: 7, 8
- L-ascorbate degradation II (bacterial, aerobic): 7, 8
- lipid IVA biosynthesis (P. gingivalis): 7, 5
- C4 photosynthetic carbon assimilation cycle, NAD-ME type: 6, 7
- anaerobic energy metabolism (invertebrates, mitochondrial): 6, 10
- L-leucine biosynthesis: 6, 5
- ubiquinol-8 biosynthesis (prokaryotic): 6, 7
- TCA cycle VIII (Chlamydia): 6, 14
- glycerol degradation to butanol: 6, 9
- Entner-Doudoroff pathway III (semi-phosphorylative): 6, 8
- superpathway of fermentation (Chlamydomonas reinhardtii): 6, 16
- 3-hydroxypropanoate/4-hydroxybutanate cycle: 6, 13
- reductive TCA cycle II: 6, 14
- glyoxylate cycle: 6, 9
- purine ribonucleosides degradation: 6, 3
- L-tryptophan biosynthesis: 6, 5
- L-arginine biosynthesis IV (archaebacteria): 6, 8
- L-lysine biosynthesis III: 6, 7
- L-lysine biosynthesis II: 6, 8
- L-lysine biosynthesis VI: 6, 8
- L-methionine biosynthesis II (plants): 6, 6
- UDP-N-acetylmuramoyl-pentapeptide biosynthesis III (meso-diaminopimelate containing): 6, 7
- ppGpp biosynthesis: 6, 4
- starch biosynthesis: 6, 5
- tetrapyrrole biosynthesis I (from glutamate): 6, 6
- L-citrulline biosynthesis: 6, 15
- adenosine nucleotides degradation I: 6, 10
- lipid IVA biosynthesis: 6, 6
- Ac/N-end rule pathway: 6, 1
- tetradecanoate biosynthesis (mitochondria): 6, 1
- galactitol degradation: 5, 28
- 1,3-propanediol biosynthesis (engineered): 5, 8
- 3-phenylpropanoate and 3-(3-hydroxyphenyl)propanoate degradation to 2-hydroxypentadienoate: 5, 8
- purine nucleobases degradation I (anaerobic): 5, 12
- pentose phosphate pathway (non-oxidative branch) II: 5, 6
- pentose phosphate pathway (non-oxidative branch): 5, 6
- 3-methylbutanol biosynthesis (engineered): 5, 4
- 2-methylcitrate cycle I: 5, 5
- UDP-N-acetyl-D-glucosamine biosynthesis I: 5, 4
- chorismate biosynthesis from 3-dehydroquinate: 5, 7
- 1-butanol autotrophic biosynthesis (engineered): 5, 7
- fatty acid elongation -- saturated: 5, 7
- ethanolamine utilization: 5, 12
- L-ornithine biosynthesis I: 5, 5
- L-glutamine biosynthesis III: 5, 5
- adenosine nucleotides degradation II: 5, 9
- inosine-5'-phosphate biosynthesis II: 5, 5
- 5-aminoimidazole ribonucleotide biosynthesis II: 5, 5
- superpathway of 5-aminoimidazole ribonucleotide biosynthesis: 5, 5
- 5-aminoimidazole ribonucleotide biosynthesis I: 5, 5
- D-galacturonate degradation I: 5, 6
- glycogen degradation I: 5, 6
- L-arginine degradation II (AST pathway): 5, 5
- UMP biosynthesis I: 5, 8
- UMP biosynthesis III: 5, 8
- type I lipoteichoic acid biosynthesis (S. aureus): 5, 7
- pyrimidine deoxyribonucleotides biosynthesis from CTP: 5, 10
- pyrimidine deoxyribonucleotides de novo biosynthesis IV: 5, 10
- adenosylcobalamin salvage from cobalamin: 5, 2
- superpathway of adenosylcobalamin salvage from cobinamide I: 5, 4
- adenosylcobinamide-GDP salvage from cobinamide I: 5, 3
- CMP-3-deoxy-D-manno-octulosonate biosynthesis: 5, 4
- L-methionine biosynthesis I: 5, 6
- flavin biosynthesis II (archaea): 5, 5
- sucrose biosynthesis I (from photosynthesis): 5, 11
- stachyose degradation: 5, 5
- sucrose biosynthesis II: 5, 5
- glycogen degradation II: 5, 5
- glucose and glucose-1-phosphate degradation: 5, 4
- 2-carboxy-1,4-naphthoquinol biosynthesis: 5, 6
- NAD de novo biosynthesis I (from aspartate): 5, 5
- L-ascorbate degradation I (bacterial, anaerobic): 5, 32
- NAD salvage pathway I (PNC VI cycle): 5, 5
- pyridine nucleotide cycling (plants): 5, 8
- pyridoxal 5'-phosphate salvage II (plants): 5, 3
- pyridoxal 5'-phosphate salvage I: 5, 3
- 4-amino-2-methyl-5-diphosphomethylpyrimidine biosynthesis II: 5, 5
- L-rhamnose degradation I: 5, 4
- phenylacetate degradation I (aerobic): 5, 10
- peptidoglycan biosynthesis II (staphylococci): 5, 7
- peptidoglycan biosynthesis IV (Enterococcus faecium): 5, 7
- tRNA-uridine 2-thiolation and selenation (bacteria): 5, 6
- lipid IVA biosynthesis (P. putida): 5, 5
- octanoyl-[acyl-carrier protein] biosynthesis (mitochondria, yeast): 5, 4
- phosphopantothenate biosynthesis I: 4, 4
- 2-methylcitrate cycle II: 4, 4
- ubiquinol-8 biosynthesis (eukaryotic): 4, 4
- GDP-mannose biosynthesis: 4, 4
- photosynthetic 3-hydroxybutanoate biosynthesis (engineered): 4, 6
- Entner-Doudoroff pathway II (non-phosphorylative): 4, 5
- acetylene degradation: 4, 10
- L-valine biosynthesis: 4, 9
- L-isoleucine biosynthesis III: 4, 9
- L-isoleucine biosynthesis IV: 4, 9
- pyruvate fermentation to hexanol (engineered): 4, 7
- fatty acid beta-oxidation II (peroxisome): 4, 7
- fatty acid beta-oxidation VI (peroxisome): 4, 7
- purine deoxyribonucleosides degradation I: 4, 2
- adenine and adenosine salvage III: 4, 4
- autoinducer AI-2 biosynthesis II (Vibrio): 4, 2
- autoinducer AI-2 biosynthesis I: 4, 2
- S-adenosyl-L-methionine salvage I: 4, 5
- nucleoside and nucleotide degradation (archaea): 4, 3
- adenosine deoxyribonucleotides de novo biosynthesis II: 4, 7
- inosine-5'-phosphate biosynthesis I: 4, 3
- anaerobic energy metabolism (invertebrates, cytosol): 4, 8
- D-galactose degradation I (Leloir pathway): 4, 4
- L-arginine biosynthesis I (via L-ornithine): 4, 6
- urea cycle: 4, 6
- 3-hydroxypropanoate cycle: 4, 6
- biotin-carboxyl carrier protein assembly: 4, 4
- L-carnitine degradation I: 4, 4
- superpathway of adenosylcobalamin salvage from cobinamide II: 4, 4
- adenosylcobinamideGDP salvage from cobinamide II: 4, 3
- pyrimidine deoxyribonucleosides salvage: 4, 3
- biotin biosynthesis from 8-amino-7-oxononanoate I: 4, 4
- CMP-8-amino-3,8-dideoxy-D-manno-octulosonate biosynthesis: 4, 3
- D-arabinose degradation I: 4, 4
- pyrimidine deoxyribonucleotide phosphorylation: 4, 5
- coenzyme A biosynthesis I (prokaryotic): 4, 3
- guanosine deoxyribonucleotides de novo biosynthesis II: 4, 7
- siroheme biosynthesis: 4, 1
- dTDP-L-rhamnose biosynthesis: 4, 7
- folate polyglutamylation: 4, 2
- formaldehyde oxidation VII (THF pathway): 4, 2
- pyruvate fermentation to propanoate I: 4, 11
- incomplete reductive TCA cycle: 4, 12
- superpathway of glyoxylate cycle and fatty acid degradation: 4, 10
- D-galactarate degradation I: 4, 6
- photorespiration: 4, 5
- guanosine ribonucleotides de novo biosynthesis: 4, 4
- D-glucarate degradation I: 4, 7
- glycolate and glyoxylate degradation I: 4, 9
- NAD/NADP-NADH/NADPH cytosolic interconversion (yeast): 4, 4
- glycogen biosynthesis I (from ADP-D-Glucose): 4, 4
- UDP-N-acetyl-D-glucosamine biosynthesis II: 4, 4
- UDP-N-acetyl-D-galactosamine biosynthesis II: 4, 5
- L-Ndelta-acetylornithine biosynthesis: 4, 3
- L-proline biosynthesis I: 4, 3
- glycine betaine degradation I: 4, 4
- guanosine nucleotides degradation III: 4, 9
- inosine 5'-phosphate degradation: 4, 9
- C4 photosynthetic carbon assimilation cycle, NADP-ME type: 4, 4
- L-threonine degradation I: 4, 5
- heme b biosynthesis I (aerobic): 4, 5
- allantoin degradation IV (anaerobic): 4, 5
- peptidoglycan biosynthesis V (beta-lactam resistance): 4, 4
- xyloglucan degradation II (exoglucanase): 4, 3
- hypoglycin biosynthesis: 4, 4
- stearate biosynthesis II (bacteria and plants): 4, 6
- peptidoglycan maturation (meso-diaminopimelate containing): 4, 8
- Arg/N-end rule pathway (eukaryotic): 4, 1
- arsenate detoxification I: 4, 4
- polymyxin resistance: 4, 4
- peptidoglycan recycling II: 4, 8
- putrescine degradation II: 4, 4
- lipid A-core biosynthesis (E. coli K-12): 4, 4
- lipid IVA biosynthesis (2,3-diamino-2,3-dideoxy-D-glucopyranose-containing): 4, 4
- CDP-diacylglycerol biosynthesis II: 3, 4
- L-idonate degradation: 3, 4
- L-ascorbate biosynthesis VI (engineered pathway): 3, 3
- chitin degradation to ethanol: 3, 4
- PWY1ZNC-1: 3, 4
- pentose phosphate pathway (partial): 3, 3
- 2-hydroxypenta-2,4-dienoate degradation: 3, 4
- ubiquinol-9 biosynthesis (prokaryotic): 3, 3
- dTDP-D-desosamine biosynthesis: 3, 5
- dTDP-N-acetylviosamine biosynthesis: 3, 5
- citrate lyase activation: 3, 3
- L-selenocysteine biosynthesis I (bacteria): 3, 3
- 2-oxoglutarate decarboxylation to succinyl-CoA: 3, 4
- chitin degradation I (archaea): 3, 3
- chitin degradation II (Vibrio): 3, 2
- chitin degradation III (Serratia): 3, 2
- N-acetyl-D-galactosamine degradation: 3, 5
- D-galactosamine and N-acetyl-D-galactosamine degradation: 3, 5
- ADP-L-glycero-beta-D-manno-heptose biosynthesis: 3, 3
- 4-deoxy-L-threo-hex-4-enopyranuronate degradation: 3, 4
- formaldehyde oxidation I: 3, 4
- pentose phosphate pathway (oxidative branch) I: 3, 4
- pyruvate fermentation to ethanol I: 3, 9
- 2'-deoxy-alpha-D-ribose 1-phosphate degradation: 3, 5
- L-lysine fermentation to acetate and butanoate: 3, 10
- pyruvate fermentation to acetate IV: 3, 9
- pyruvate fermentation to acetate II: 3, 6
- pyruvate fermentation to isobutanol (engineered): 3, 8
- pyruvate fermentation to (S)-acetoin: 3, 7
- L-isoleucine biosynthesis II: 3, 8
- L-glutamate degradation V (via hydroxyglutarate): 3, 8
- purine deoxyribonucleosides degradation II: 3, 2
- adenine salvage: 3, 4
- adenine and adenosine salvage V: 3, 3
- L-cysteine biosynthesis VI (reverse transsulfuration): 3, 3
- (aminomethyl)phosphonate degradation: 3, 4
- glyphosate degradation III: 3, 4
- adenosine ribonucleotides de novo biosynthesis: 3, 3
- inosine-5'-phosphate biosynthesis III: 3, 3
- L-arabinose degradation I: 3, 5
- dipicolinate biosynthesis: 3, 5
- L-homoserine biosynthesis: 3, 4
- beta-D-glucuronide and D-glucuronate degradation: 3, 2
- glyoxylate assimilation: 3, 5
- reactive oxygen species degradation: 3, 5
- CDP-diacylglycerol biosynthesis I: 3, 4
- L-phenylalanine biosynthesis I: 3, 4
- L-tyrosine biosynthesis I: 3, 4
- adenosylcobalamin biosynthesis from adenosylcobinamide-GDP I: 3, 3
- UTP and CTP dephosphorylation I: 3, 5
- UTP and CTP de novo biosynthesis: 3, 4
- pyrimidine deoxyribonucleosides degradation: 3, 3
- pyrimidine ribonucleosides salvage I: 3, 2
- D-fructuronate degradation: 3, 4
- coenzyme A biosynthesis II (eukaryotic): 3, 3
- biotin biosynthesis from 8-amino-7-oxononanoate II: 3, 3
- 2,3-dihydroxybenzoate biosynthesis: 3, 4
- tetrahydrofolate biosynthesis: 3, 3
- dTMP de novo biosynthesis (mitochondrial): 3, 3
- cob(II)yrinate a,c-diamide biosynthesis I (early cobalt insertion): 3, 1
- factor 430 biosynthesis: 3, 1
- dTDP-L-daunosamine biosynthesis: 3, 5
- dTDP-4-O-demethyl-beta-L-noviose biosynthesis: 3, 5
- dTDP-N-acetylthomosamine biosynthesis: 3, 5
- thiazole component of thiamine diphosphate biosynthesis I: 3, 4
- methyl ketone biosynthesis (engineered): 3, 3
- bacterial bioluminescence: 3, 5
- fucose degradation: 3, 3
- D-galactose detoxification: 3, 3
- pectin degradation II: 3, 2
- glycine cleavage: 3, 5
- glycine biosynthesis II: 3, 5
- sucrose degradation II (sucrose synthase): 3, 3
- chitin derivatives degradation: 3, 5
- 6-hydroxymethyl-dihydropterin diphosphate biosynthesis I: 3, 3
- 6-hydroxymethyl-dihydropterin diphosphate biosynthesis III (Chlamydia): 3, 3
- toxoflavin biosynthesis: 3, 2
- guanosine nucleotides degradation II: 3, 8
- heme b biosynthesis II (oxygen-independent): 3, 4
- superpathway of nicotine biosynthesis: 3, 3
- nicotine biosynthesis: 3, 3
- superpathway of (Kdo)2-lipid A biosynthesis: 3, 2
- L-lyxose degradation: 3, 6
- NAD(P)/NADPH interconversion: 3, 17
- NAD salvage pathway II (PNC IV cycle): 3, 3
- aerobic respiration III (alternative oxidase pathway): 3, 20
- NAD salvage pathway V (PNC V cycle): 3, 3
- nitrate reduction X (dissimilatory, periplasmic): 3, 16
- tetrapyrrole biosynthesis II (from glycine): 3, 3
- L-citrulline degradation: 3, 5
- PWY-8187: 3, 2
- L-serine biosynthesis I: 3, 4
- L-phenylalanine degradation IV (mammalian, via side chain): 3, 4
- glycogen biosynthesis III (from alpha-maltose 1-phosphate): 3, 3
- phosphatidylcholine acyl editing: 3, 4
- L-cysteine biosynthesis VII (from S-sulfo-L-cysteine): 3, 2
- heme b biosynthesis V (aerobic): 3, 3
- 3,8-divinyl-chlorophyllide a biosynthesis III (aerobic, light independent): 3, 4
- 3,8-divinyl-chlorophyllide a biosynthesis I (aerobic, light-dependent): 3, 4
- thiamine formation from pyrithiamine and oxythiamine (yeast): 3, 3
- thiamine salvage IV (yeast): 3, 3
- cyanate degradation: 3, 3
- 8-oxo-(d)GTP detoxification I: 3, 1
- cinnamate and 3-hydroxycinnamate degradation to 2-hydroxypentadienoate: 3, 6
- L-ascorbate degradation III: 3, 0
- fatty acid salvage: 3, 6
- ethylene biosynthesis III (microbes): 3, 3
- seleno-amino acid biosynthesis (plants): 3, 5
- L-proline degradation I: 3, 1
- guadinomine B biosynthesis: 3, 4
- L-serine degradation: 3, 3
- D-serine degradation: 3, 1
- L-tryptophan degradation II (via pyruvate): 3, 1
- lipoprotein posttranslational modification: 3, 3
- biotin biosynthesis from 8-amino-7-oxononanoate III: 3, 3
- protein S-nitrosylation and denitrosylation: 3, 1
- adeninyl adenosylcobamide biosynthesis from adenosylcobinamide-GDP: 3, 3
- benzimidazolyl adenosylcobamide biosynthesis from adenosylcobinamide-GDP: 3, 3
- 5-hydroxybenzimidazolyl adenosylcobamide biosynthesis from adenosylcobinamide-GDP: 3, 3
- 5-methoxybenzimidazolyl adenosylcobamide biosynthesis from adenosylcobinamide-GDP: 3, 3
- 5-methoxy-6-methylbenzimidazolyl adenosylcobamide biosynthesis from adenosylcobinamide-GDP: 3, 3
- 5-methylbenzimidazolyl adenosylcobamide biosynthesis from adenosylcobinamide-GDP: 3, 3
- 2-methyladeninyl adenosylcobamide biosynthesis from adenosylcobinamide-GDP: 3, 3
- arsenic detoxification (yeast): 3, 2
- dipyrromethane cofactor biosynthesis: 3, 1
- benzoyl-CoA degradation I (aerobic): 3, 4
- formaldehyde oxidation II (glutathione-dependent): 3, 3
- phytate degradation I: 3, 2
- guanosine nucleotides degradation I: 3, 8
- ubiquinol-7 biosynthesis (prokaryotic): 3, 3
- ubiquinol-10 biosynthesis (prokaryotic): 3, 3
- pyruvate decarboxylation to acetyl CoA: 3, 5
- queuosine biosynthesis: 3, 3
- thiamine salvage II: 3, 3
- CDP-diacylglycerol biosynthesis III: 2, 3
- ketogluconate metabolism: 2, 3
- glycerol-3-phosphate shuttle: 2, 5
- tetrahydropteridine recycling: 2, 1
- nitrate reduction IV (dissimilatory): 2, 13
- assimilatory sulfate reduction I: 2, 3
- phosphopantothenate biosynthesis III (archaebacteria): 2, 2
- ubiquinol-9 biosynthesis (eukaryotic): 2, 2
- peptidoglycan biosynthesis III (mycobacteria): 2, 3
- glycerol degradation V: 2, 2
- L-selenocysteine biosynthesis II (archaea and eukaryotes): 2, 2
- 3-dehydroquinate biosynthesis I: 2, 4
- 3-oxoadipate degradation: 2, 2
- acyl carrier protein metabolism: 2, 3
- vancomycin resistance I: 2, 3
- CMP-legionaminate biosynthesis I: 2, 2
- superpathway of glycolysis and the Entner-Doudoroff pathway: 2, 3
- ethanol degradation I: 2, 5
- L-threonine degradation IV: 2, 3
- 2-deoxy-D-ribose degradation I: 2, 4
- pyruvate fermentation to ethanol III: 2, 5
- ethanol degradation II: 2, 5
- ethanol degradation IV: 2, 3
- acetate and ATP formation from acetyl-CoA I: 2, 5
- methanogenesis from acetate: 2, 5
- gallate degradation III (anaerobic): 2, 5
- pyruvate fermentation to (R)-acetoin I: 2, 6
- pyruvate fermentation to butanol I: 2, 7
- isoprene biosynthesis II (engineered): 2, 6
- glutaryl-CoA degradation: 2, 7
- mevalonate pathway III (archaea): 2, 6
- pyruvate fermentation to butanol II (engineered): 2, 7
- 2-methylpropene degradation: 2, 7
- crotonate fermentation (to acetate and cyclohexane carboxylate): 2, 7
- mevalonate pathway II (archaea): 2, 6
- (R)- and (S)-3-hydroxybutanoate biosynthesis (engineered): 2, 7
- mevalonate pathway I: 2, 6
- methyl tert-butyl ether degradation: 2, 7
- pyruvate fermentation to butanoate: 2, 7
- mevalonate pathway IV (archaea): 2, 6
- ketolysis: 2, 7
- 2-deoxy-D-ribose degradation II: 2, 7
- PWY66-429: 2, 5
- N-acetylneuraminate and N-acetylmannosamine degradation I: 2, 2
- L-cysteine biosynthesis I: 2, 4
- fatty acid beta-oxidation (peroxisome, yeast): 2, 4
- 4-aminobenzoate biosynthesis: 2, 4
- adenine and adenosine salvage II: 2, 2
- adenine and adenosine salvage I: 2, 2
- sulfate activation for sulfonation: 2, 3
- adenosine deoxyribonucleotides de novo biosynthesis: 2, 6
- putrescine biosynthesis I: 2, 4
- L-arginine degradation III (arginine decarboxylase/agmatinase pathway): 2, 4
- L-threonine degradation II: 2, 2
- trehalose degradation VI (periplasmic): 2, 3
- allantoin degradation to ureidoglycolate II (ammonia producing): 2, 2
- putrescine degradation IV: 2, 1
- putrescine degradation I: 2, 2
- spermidine biosynthesis III: 2, 3
- nitric oxide biosynthesis II (mammals): 2, 3
- L-glutamate degradation II: 2, 2
- L-asparagine degradation III (mammalian): 2, 4
- L-aspartate degradation II: 2, 4
- superpathway of L-aspartate and L-asparagine biosynthesis: 2, 4
- ectoine biosynthesis: 2, 4
- platensimycin biosynthesis: 2, 4
- L-methionine biosynthesis IV: 2, 4
- spermidine biosynthesis II: 2, 4
- 3-dehydroquinate biosynthesis II (archaea): 2, 4
- grixazone biosynthesis: 2, 4
- norspermidine biosynthesis: 2, 4
- glycine betaine biosynthesis III (plants): 2, 1
- glycine betaine biosynthesis I (Gram-negative bacteria): 2, 2
- choline degradation IV: 2, 1
- choline degradation I: 2, 2
- trehalose degradation IV: 2, 2
- L-isoleucine biosynthesis V: 2, 2
- L-alanine biosynthesis I: 2, 2
- superoxide radicals degradation: 2, 5
- CMP phosphorylation: 2, 2
- citrate degradation: 2, 3
- cobalamin salvage (eukaryotic): 2, 2
- adenosylcobalamin biosynthesis from adenosylcobinamide-GDP II: 2, 2
- homocysteine and cysteine interconversion: 2, 3
- pyrimidine ribonucleosides salvage III: 2, 2
- pyrimidine ribonucleosides salvage II: 2, 3
- pyrimidine ribonucleosides degradation: 2, 2
- purine deoxyribonucleosides salvage: 2, 1
- 3,6-anhydro-alpha-L-galactopyranose degradation: 2, 3
- guanosine deoxyribonucleotides de novo biosynthesis I: 2, 6
- vanchrobactin biosynthesis: 2, 2
- sophorosyloxydocosanoate deacetylation: 2, 1
- hydrogen to dimethyl sulfoxide electron transfer: 2, 16
- formate to dimethyl sulfoxide electron transfer: 2, 11
- dTDP-6-deoxy-alpha-D-allose biosynthesis: 2, 4
- dTDP-D-olivose, dTDP-D-oliose and dTDP-D-mycarose biosynthesis: 2, 4
- dTDP-3-acetamido-alpha-D-fucose biosynthesis: 2, 4
- dTDP-L-mycarose biosynthesis: 2, 4
- dTDP-beta-L-4-epi-vancosamine biosynthesis: 2, 4
- dTDP-D-beta-fucofuranose biosynthesis: 2, 4
- dTDP-3-acetamido-3,6-dideoxy-alpha-D-glucose biosynthesis: 2, 4
- dTDP-L-megosamine biosynthesis: 2, 4
- dTDP-beta-L-digitoxose biosynthesis: 2, 4
- dTDP-D-ravidosamine and dTDP-4-acetyl-D-ravidosamine biosynthesis: 2, 4
- dTDP-D-forosamine biosynthesis: 2, 4
- dTDP-alpha-D-mycaminose biosynthesis: 2, 4
- dTDP-L-olivose biosynthesis: 2, 4
- pyrimidine deoxyribonucleotides dephosphorylation: 2, 2
- thiazole component of thiamine diphosphate biosynthesis II: 2, 4
- unsaturated, even numbered fatty acid beta-oxidation: 2, 3
- polyphosphate metabolism: 2, 4
- flavin biosynthesis IV (mammalian): 2, 1
- 5,6-dimethylbenzimidazole biosynthesis I (aerobic): 2, 6
- nitrate reduction III (dissimilatory): 2, 13
- formate to nitrite electron transfer: 2, 9
- all-trans-farnesol biosynthesis: 2, 2
- bisabolene biosynthesis (engineered): 2, 2
- trans, trans-farnesyl diphosphate biosynthesis: 2, 2
- enterobacterial common antigen biosynthesis: 2, 2
- lactate biosynthesis (archaea): 2, 2
- GABA shunt: 2, 4
- 4-aminobutanoate degradation III: 2, 3
- tetrahydrofolate salvage from 5,10-methenyltetrahydrofolate: 2, 2
- Escherichia coli serotype O:1B/Salmonella enterica serotype O:42 O antigen biosynthesis: 2, 2
- poly(ribitol phosphate) wall teichoic acid biosynthesis I (B. subtilis): 2, 2
- poly(3-O-beta-D-glucopyranosyl-N-acetylgalactosamine 1-phosphate) wall teichoic acid biosynthesis: 2, 2
- Escherichia coli serotype O:85/Salmonella enterica serotype O:17 O antigen biosynthesis: 2, 2
- Salmonella enterica serotype O:54 O antigen biosynthesis: 2, 2
- poly(glycerol phosphate) wall teichoic acid biosynthesis: 2, 2
- poly(ribitol phosphate) wall teichoic acid biosynthesis II (S. aureus): 2, 2
- glucosylglycerol biosynthesis: 2, 2
- UDP-alpha-D-glucose biosynthesis I: 2, 2
- trehalose degradation I (low osmolarity): 2, 2
- sucrose degradation III (sucrose invertase): 2, 2
- trehalose degradation V: 2, 2
- trehalose degradation II (cytosolic): 2, 3
- GDP-glucose biosynthesis: 2, 2
- sorbitol biosynthesis II: 2, 2
- glucose degradation (oxidative): 2, 1
- N-acetylglucosamine degradation I: 2, 4
- L-glutamate biosynthesis I: 2, 12
- glutathione biosynthesis: 2, 2
- L-ornithine biosynthesis II: 2, 2
- glycerol degradation I: 2, 5
- ethylene glycol degradation: 2, 2
- glycolate and glyoxylate degradation II: 2, 5
- glycerophosphodiester degradation: 2, 6
- PWY-5386-1: 2, 2
- methylglyoxal degradation I: 2, 2
- 6-hydroxymethyl-dihydropterin diphosphate biosynthesis IV (Plasmodium): 2, 2
- drosopterin and aurodrosopterin biosynthesis: 2, 2
- tetrahydromonapterin biosynthesis: 2, 2
- guanine and guanosine salvage: 2, 3
- tetrahydromethanopterin biosynthesis: 2, 2
- 6-hydroxymethyl-dihydropterin diphosphate biosynthesis II (Methanocaldococcus): 2, 2
- 3,8-divinyl-chlorophyllide a biosynthesis II (anaerobic): 2, 3
- S-adenosyl-L-methionine cycle II: 2, 3
- L-methionine biosynthesis III: 2, 2
- L-threonine biosynthesis: 2, 2
- D-glucosaminate degradation: 2, 26
- Entner-Doudoroff shunt: 2, 3
- 2-deoxy-D-glucose 6-phosphate degradation: 2, 1
- UDP-N-acetyl-D-galactosamine biosynthesis III: 2, 2
- methylglyoxal degradation V: 2, 2
- (Kdo)2-lipid A biosynthesis I: 2, 2
- N-end rule pathway I (prokaryotic): 2, 1
- L-lysine degradation X: 2, 3
- L-lysine degradation I: 2, 3
- fatty acid biosynthesis initiation I: 2, 3